Path2Models BMID000000141845: Glucosinolate biosynthesis
Organism: Chloracidobacterium thermophilum (strain B)
3 reactions and 4 genes.
The model assigns no subsystems; reactions are grouped by the KEGG pathway of their KEGG reaction, so a group may be only a fragment of its pathway. Arrows are two-way because the pipeline did not curate directions.

reaction | equation | compartment | EC | gene rule | PMID
MNXR32586_i: L-Valine:2-oxoglutarate aminotransferase | 3-methyl-2-oxobutanoate + L-glutamate <-> L-valine zwitterion + 2-oxoglutarate | intracellular | 2.6.1.42, 2.6.1.6 | Cabther_A0668 or Cabther_A1998 or MetaCyc_GHDQ_668_MONOMER or MetaCyc_GHDQ_1998_MONOMER | -
MNXR31743_i: L-Isoleucine:2-oxoglutarate aminotransferase | 2-oxoglutarate + L-isoleucine zwitterion <-> (S)-3-methyl-2-oxovalerate + L-glutamate | intracellular | 2.6.1.42, 2.6.1.67 | Cabther_A0668 or Cabther_A1998 or MetaCyc_GHDQ_668_MONOMER or MetaCyc_GHDQ_1998_MONOMER | -
MNXR31792_i: L-Leucine:2-oxoglutarate aminotransferase | 4-methyl-2-oxopentanoate + L-glutamate <-> L-leucine zwitterion + 2-oxoglutarate | intracellular | 2.6.1.42, 2.6.1.6, 2.6.1.67 | Cabther_A0668 or Cabther_A1998 or MetaCyc_GHDQ_668_MONOMER or MetaCyc_GHDQ_1998_MONOMER | -

Genes: Cabther_A0668, Cabther_A1998, MetaCyc_GHDQ_668_MONOMER, MetaCyc_GHDQ_1998_MONOMER